A KEGG organism pathway
Organism: Sphingopyxis sp. FD7 (Prokaryotes > Bacteria > Alphaproteobacteria > Sphingopyxis)
The steps and any description are KEGG's general ones. This genome's genes are matched to them by orthology.
Only part of this genome's gene assignments is listed here.

[Reactions]
* L-Methionine => S-Adenosyl-L-methionine. Orthophosphate + Diphosphate + S-Adenosyl-L-methionine <=> ATP + L-Methionine + H2O (R00177, EC 2.5.1.6). Catalysed by S-adenosylmethionine synthetase: SPYCA_3454.
* cis-beta-D-Glucosyl-2-hydroxycinnamate => cis-2-Hydroxycinnamate. cis-beta-D-Glucosyl-2-hydroxycinnamate + H2O <=> cis-2-Hydroxycinnamate + D-Glucose (R04998, EC 3.2.1.21). Catalysed by beta-glucosidase: SPYCA_1712, SPYCA_3168; beta-glucosidase: SPYCA_1707.
* 3-Dehydroshikimate => 3,5-Dehydroshikimate. 3-Dehydroshikimate + NADP+ <=> 3,5-Dehydroshikimate + NADPH + H+ (R12885, EC 1.1.1.25). Catalysed by shikimate dehydrogenase: SPYCA_3101.

The pathway described above: Biosynthesis of various plant secondary metabolites - Sphingopyxis sp. FD7
KEGG pathway spfd00999
Class: Metabolism > Biosynthesis of other secondary metabolites
